Drug metabolism in Bacillus cereus m1550
Subsystem of AGORA2 Bacillus cereus m1550, a genome-scale metabolic model of Bacillus cereus m1550, version 2.01. It holds 8 reactions and 8 genes.

1. 5-aminosalicylic acid acetylation
   5-Aminosalicylic Acid (Mesalamine) + Acetyl-CoA -> N-Acetyl-5-Aminosalicylic Acid + Coenzyme A  (cytosol)
   Genes: 526969.3.3287_48.peg

2. Glycerone Phosphate Phosphohydrolase (Fostamatinib)
   O2 [extracellular space] + R788 (Fostamatinib) [extracellular space] -> Carbon dioxide [extracellular space] + proton [cytosol] + hydrogenphosphate [cytosol] + R406 [extracellular space]
   Genes: 526969.3.2808.peg or 526969.3.4125.peg

3. Chloramphenicol Microbiota nitroreduction
   Chloramphenicol + proton + Nicotinamide adenine dinucleotide phosphate - reduced <-> Water + Nicotinamide adenine dinucleotide phosphate + Nitrosochloramphenicol  (cytosol)
   Genes: 526969.3.2769.peg or 526969.3.2947.peg

4. Clonazepam Microbiota nitroreduction
   Clonazepam + 3 proton + 3 Nicotinamide adenine dinucleotide phosphate - reduced <-> 7-Aminoclonazepam + 2 Water + 3 Nicotinamide adenine dinucleotide phosphate  (cytosol)
   Genes: 526969.3.2769.peg or 526969.3.2947.peg

5. Cytidine Deaminase (Gemcitabine)
   Gemcitabine + Water + proton -> 2,2-Difluorodeoxyuridine + Ammonium  (cytosol)
   Genes: 526969.3.1635.peg or 526969.3.4078.peg

6. Cytosine Deaminase (5-Fluorocytosine)
   5-Fluorocytosine + Water + proton -> 5-Fluorouracil + Ammonium  (cytosol)
   Genes: 526969.3.4287.peg

7. 5-aminosalicylic acid acetylation
   Acetyl-CoA + Isoniazid <-> N-Acetylisoniazid + Coenzyme A  (cytosol)
   Genes: 526969.3.3287_48.peg

8. Nitrazepam Microbiota nitroreduction
   3 proton + 3 Nicotinamide adenine dinucleotide phosphate - reduced + Nitrazepam, Benzalin, Neozepam <-> 7-Amino Nitrozepam + 2 Water + 3 Nicotinamide adenine dinucleotide phosphate  (cytosol)
   Genes: 526969.3.2769.peg or 526969.3.2947.peg

Genes: 526969.3.3287_48.peg, 526969.3.2808.peg, 526969.3.4125.peg, 526969.3.2769.peg, 526969.3.2947.peg, 526969.3.1635.peg, 526969.3.4078.peg, 526969.3.4287.peg